Path2Models BMID000000141700: Amino sugar and nucleotide sugar metabolism
Organism: Lactobacillus amylovorus (strain GRL 1112)
29 reactions and 50 genes.
The model assigns no subsystems; reactions are grouped by the KEGG pathway of their KEGG reaction, so a group may be only a fragment of its pathway. Arrows are two-way because the pipeline did not curate directions.

- UDP-D-glucose(2-) <=> UDP-alpha-D-galactose in the intracellular. UDP-glucose 4-epimerase (EC 5.1.3.2), encoded by LA2_08370 or MetaCyc_GI0Z_1642_MONOMER. KEGG R00291.
- alpha-D-galactose 1-phosphate(2-) + UDP-D-glucose(2-) <=> alpha-D-glucose 1-phosphate(2-) + UDP-alpha-D-galactose in the intracellular. UDP-glucose:alpha-D-galactose-1-phosphate uridylyltransferase (EC 2.7.7.12), encoded by LA2_08320 or MetaCyc_GI0Z_647_MONOMER or MetaCyc_GI0Z_2004_MONOMER or MetaCyc_GI0Z_1632_MONOMER. KEGG R00955.
- alpha-D-glucose 6-phosphate(2-) <=> alpha-D-glucose 1-phosphate(2-) in the intracellular. alpha-D-Glucose 1-phosphate 1,6-phosphomutase (EC 5.4.2.10, 5.4.2.2, 5.4.2.5, 5.4.2.6, 5.4.2.8), encoded by LA2_03535 or MetaCyc_GI0Z_739_MONOMER. KEGG R00959.
- H(+) + diphosphate(3-) + UDP-D-glucose(2-) <=> H(+) + UTP (3-) + alpha-D-glucose 1-phosphate(2-) in the intracellular. UTP:alpha-D-glucose-1-phosphate uridylyltransferase (EC 2.7.7.9), encoded by LA2_03235 or LA2_09485 or MetaCyc_GI0Z_679_MONOMER or MetaCyc_GI0Z_1871_MONOMER. KEGG R00289.
- H(+) + ATP + alpha-D-glucose 1-phosphate(2-) <=> diphosphate(3-) + ADP-D-glucose in the intracellular. ATP:alpha-D-glucose-1-phosphate adenylyltransferase (EC 2.7.7.27), encoded by LA2_03510 or LA2_03515 or MetaCyc_GI0Z_735_MONOMER or MetaCyc_GI0Z_734_MONOMER. KEGG R00948.
- H(+) + diphosphate(3-) + UDP-N-acetyl-alpha-D-glucosamine(2-) <=> H(+) + UTP (3-) + N-acetyl-alpha-D-glucosamine 1-phosphate(2-) in the intracellular. UTP:N-acetyl-alpha-D-glucosamine-1-phosphate uridylyltransferase (EC 2.7.7.23), encoded by LA2_01245 or MetaCyc_GI0Z_252_MONOMER. KEGG R00416.
- H(+) + CoA + N-acetyl-alpha-D-glucosamine 1-phosphate(2-) <=> acetyl-CoA(4-) + alpha-D-glucosamine 1-phosphate(1-) in the intracellular. Acetyl-CoA:D-glucosamine-1-phosphate N-acetyltransferase (EC 2.3.1.157), encoded by LA2_01245 or MetaCyc_GI0Z_252_MONOMER. KEGG R05332.
- H(+) + CoA + N-acetyl-D-glucosamine 6-phosphate <=> acetyl-CoA(4-) + 2-ammonio-2-deoxy-D-glucopyranose 6-phosphate(1-) in the intracellular. acetyl-CoA:D-glucosamine-6-phosphate N-acetyltransferase (EC 2.3.1.4), encoded by LA2_00800. KEGG R02058.
- L-glutamine zwitterion + beta-D-fructofuranose 6-phosphate(2-) <=> 2-ammonio-2-deoxy-D-glucopyranose 6-phosphate(1-) + L-glutamate in the intracellular. L-glutamine:D-fructose-6-phosphate isomerase (deaminating) (EC 2.6.1.16), encoded by LA2_02450 or LA2_00680 or LA2_10610 or MetaCyc_GI0Z_518_MONOMER. KEGG R00768.
- H2O + 2-ammonio-2-deoxy-D-glucopyranose 6-phosphate(1-) <=> NH4(+) + beta-D-fructofuranose 6-phosphate(2-) in the intracellular. D-glucosamine-6-phosphate aminohydrolase (ketol isomerizing) (EC 3.5.99.6), encoded by LA2_10610 or LA2_00680 or LA2_02450 or MetaCyc_GI0Z_2092_MONOMER. KEGG R00765.
- beta-D-fructofuranose 6-phosphate(2-) <=> alpha-D-glucose 6-phosphate(2-) in the intracellular. alpha-D-Glucose 6-phosphate ketol-isomerase (EC 5.3.1.9), encoded by LA2_03985 or MetaCyc_GI0Z_825_MONOMER. KEGG R02740.
- 2 H(+) + alpha-D-glucose 6-phosphate(2-) + Protein histidine <=> D-glucopyranose + Protein N(pi)-phospho-L-histidine in the intracellular. Protein-N(pai)-phosphohistidine:sugar N(pai)-phosphotransferase (EC 2.7.1.69), encoded by LA2_03160. KEGG R02738.
- 2 H(+) + D-mannopyranose 6-phosphate(2-) + Protein histidine <=> D-mannopyranose + Protein N(pi)-phospho-L-histidine in the intracellular. Protein-N(pai)-phosphohistidine:sugar N(pai)-phosphotransferase (EC 2.7.1.69), encoded by LA2_02400 or LA2_02405 or LA2_02410 or LA2_08650 or LA2_08655 or LA2_09445. KEGG R02630.
- 2 H(+) + N-acetyl-beta-muramate 6-phosphate + Protein histidine <=> N-acetylmuramate + Protein N(pi)-phospho-L-histidine in the intracellular. Protein-N(pai)-phosphohistidine:sugar N(pai)-phosphotransferase (EC 2.7.1.69), encoded by LA2_03160. KEGG R08559.
- H(+) + D-mannopyranose 6-phosphate(2-) + ADP <=> D-mannopyranose + ATP in the intracellular. ATP:D-mannose 6-phosphotransferase (EC 2.7.1.1, 2.7.1.7), encoded by LA2_02400 or LA2_02405 or LA2_02410 or LA2_08650 or LA2_08655 or LA2_09445. KEGG R01326.
- H(+) + ADP + beta-D-fructofuranose 6-phosphate(2-) <=> beta-D-fructofuranose + ATP in the intracellular. ATP:D-fructose 6-phosphotransferase (EC 2.7.1.1, 2.7.1.4), encoded by LA2_00075 or MetaCyc_GI0Z_15_MONOMER or MetaCyc_GI0Z_19_MONOMER. KEGG R00760, R00867.
- beta-D-fructofuranose 6-phosphate(2-) <=> D-mannopyranose 6-phosphate(2-) in the intracellular. D-mannose-6-phosphate aldose-ketose-isomerase (EC 5.3.1.8), encoded by LA2_03955 or MetaCyc_GI0Z_819_MONOMER. KEGG R00772, R01819.
- alpha-D-mannose 1-phosphate(2-) <=> D-mannopyranose 6-phosphate(2-) in the intracellular. D-mannose 6-phosphate 1,6-phosphomutase (EC 5.4.2.8), encoded by MetaCyc_GI0Z_774_MONOMER. KEGG R01818.
- H2O + N-acetyl-D-glucosamine 6-phosphate <=> acetate + 2-ammonio-2-deoxy-D-glucopyranose 6-phosphate(1-) in the intracellular. N-Acetyl-D-glucosamine-6-phosphate amidohydrolase (EC 3.5.1.25), encoded by LA2_00800 or MetaCyc_GI0Z_161_MONOMER. KEGG R02059.
- alpha-D-glucosamine 1-phosphate(1-) <=> 2-ammonio-2-deoxy-D-glucopyranose 6-phosphate(1-) in the intracellular. D-Glucosamine 1-phosphate 1,6-phosphomutase (EC 5.4.2.10, 5.4.2.2), encoded by LA2_03705 or MetaCyc_GI0Z_774_MONOMER. KEGG R02060.
- H(+) + diphosphate(3-) + UDP-alpha-D-galactose <=> H(+) + UTP (3-) + alpha-D-galactose 1-phosphate(2-) in the intracellular. UTP:alpha-D-galactose-1-phosphate uridylyltransferase (EC 2.7.7.10), encoded by LA2_08320 or MetaCyc_GI0Z_647_MONOMER or MetaCyc_GI0Z_2004_MONOMER. KEGG R00502.
- H(+) + alpha-D-galactose 1-phosphate(2-) + ADP <=> ATP + D-galactopyranose in the intracellular. ATP:D-galactose 1-phosphotransferase (EC 2.7.1.6), encoded by LA2_08325. KEGG R01092.
- H(+) + GTP + alpha-D-mannose 1-phosphate(2-) <=> diphosphate(3-) + GDP-alpha-D-mannose in the intracellular. GTP:alpha-D-mannose-1-phosphate guanylyltransferase (EC 2.7.7.13), encoded by MetaCyc_GI0Z_734_MONOMER. KEGG R00885.
- H2O + UDP-N-acetyl-alpha-D-glucosamine(2-) <=> H(+) + UDP + N-acetyl-alpha-D-mannosamine in the intracellular. UDP-N-acetyl-D-glucosamine 2-epimerase (EC 3.2.1.-, 3.2.1.183, 5.1.3.14), encoded by LA2_03210 or MetaCyc_GI0Z_674_MONOMER. KEGG R00414.
- UDP-N-acetyl-alpha-D-glucosamine(2-) <=> UDP-N-acetyl-alpha-D-mannosamine in the intracellular. UDP-N-acetyl-D-glucosamine 2-epimerase (EC 5.1.3.14), encoded by LA2_03210 or MetaCyc_GI0Z_674_MONOMER. KEGG R00420.
- UDP-N-acetyl-alpha-D-glucosamine(2-) + phosphoenolpyruvate <=> UDP-N-acetyl-3-O-(1-carboxylatovinyl)-alpha-D-glucosamine + phosphate in the intracellular. Phosphoenolpyruvate:UDP-N-acetyl-D-glucosamine 1-carboxyvinyl-transferase (EC 2.5.1.7), encoded by LA2_01310 or MetaCyc_GI0Z_263_MONOMER. KEGG R00660.
- H(+) + NADH(2-) + UDP-N-acetyl-3-O-(1-carboxylatovinyl)-alpha-D-glucosamine <=> UDP-N-acetyl-alpha-D-muramate + NAD(+) in the intracellular. UDP-N-acetylmuramate:NADP+ oxidoreductase (EC 1.1.1.158), encoded by LA2_03670. KEGG R03191.
- H(+) + UDP-N-acetyl-3-O-(1-carboxylatovinyl)-alpha-D-glucosamine + NADPH <=> NADP(+) + UDP-N-acetyl-alpha-D-muramate in the intracellular. UDP-N-acetylmuramate:NADP+ oxidoreductase (EC 1.1.1.158), encoded by LA2_03670 or MetaCyc_GI0Z_767_MONOMER. KEGG R03192.
- N,N'-diacetylchitobiose + H2O <=> 2 N-acetyl-D-glucosamine in the intracellular. chitobiose N-acetylglucosaminohydrolase (EC 3.2.1.52), encoded by LA2_04095 or MetaCyc_GI0Z_849_MONOMER. KEGG R00022, R06141.